D-Alanine metabolism in Corynebacterium kroppenstedtii DSM 44385
Subsystem of 645127.4 (emmamglass/ProbioticsAndWomensHealth), a genome-scale metabolic model of Corynebacterium kroppenstedtii DSM 44385. It holds 3 reactions and 5 genes.
The model file names no subsystems; reactions are grouped by the subsystem or pathway that their identifiers have in BiGG, VMH, KEGG or MetaCyc, so a group may be only a fragment of its pathway.
Gene identifiers with a prefix, such as rrs:RoseRS_2559, appear to be sequence matches in KEGG and can belong to other species.

- L-Alanine <-> D-Alanine in the cytosol. ALAR (EC 5.1.1.1), encoded by rrs:RoseRS_2559 or ckp:ckrop_1741.
- ATP + 2 D-Alanine -> ADP + Phosphate + H+ + Ala-Ala in the cytosol. ALAALAr (EC 6.3.2.4), encoded by ckp:ckrop_1208.
- (Ribitol phosphate)n + ATP + D-Alanine <-> O-D-Alanyl-poly(ribitol phosphate) + PPi + AMP + H+ in the cytosol. D-Alanine:poly(ribitol phosphate) ligase (AMP-forming) (EC 6.1.1.13), encoded by mcab:HXZ27_18765 or ckp:ckrop_1820.

Genes: rrs:RoseRS_2559, ckp:ckrop_1741, ckp:ckrop_1208, mcab:HXZ27_18765, ckp:ckrop_1820